One subsystem of 1353.8 (emmamglass/PATHGENN), a genome-scale metabolic model of Enterococcus gallinarum: 7 reactions and 6 genes.
The model file names no subsystems; reactions are grouped by the subsystem or pathway that their identifiers have in BiGG, VMH, KEGG or MetaCyc, so a group may be only a fragment of its pathway.
Gene identifiers with a prefix, such as mtuh:I917_06110, appear to be sequence matches in KEGG and can belong to other species.

reaction | equation | compartment | EC | gene rule | PMID
Molybdenum Cofactor Biosynthesis Protein 1 | H2O + GTP → 8-amino-2,12,12-trihydroxy-4,4a,5a,6,9,10,11,11a,12,12a-decahydro-[1,3,2]dioxaphosphinino[4',5':5,6]pyrano[3,2-g]pteridine 2-oxide + PPi + H+ | cytosol | 4.1.99.18 | mtuh:I917_06110 or bhud:A6A11_05555 or mzh:Mzhil_1675 | -
7,8-dihydrofolate synthetase | Dihydropteroate + ATP + L-Glutamate → ADP + Phosphate + H+ + Dihydrofolate | cytosol | 6.3.2.12, 6.3.2.17 | ega:AL523_08405 | -
Gtp 8,9-Hydrolase | H2O + GTP → Formamidopyrimidine nucleoside triphosphate + H+ | cytosol | 3.5.4.16 | gha:NCTC10459_00851 | -
Formamidopyrimidine Nucleoside Triphosphate Amidohydrolase | H2O + Formamidopyrimidine nucleoside triphosphate ⇌ 2,5-Diaminopyrimidine nucleoside triphosphate + Formate + H+ | cytosol | 3.5.4.16 | gha:NCTC10459_00851 | -
2,5-Diaminopyrimidine Nucleoside Triphosphate Mutase | 2,5-Diaminopyrimidine nucleoside triphosphate ⇌ 2,5-Diamino-6-(5'-triphosphoryl-3',4'-trihydroxy-2'-oxopentyl)- amino-4-oxopyrimidine | cytosol | 3.5.4.16 | gha:NCTC10459_00851 | -
2-Amino-4-Hydroxy-6-(Erythro-1,2,3-Trihydroxypropyl) Dihydropteridine Triphosphate Hydrolase | 2,5-Diamino-6-(5'-triphosphoryl-3',4'-trihydroxy-2'-oxopentyl)- amino-4-oxopyrimidine → H2O + 7,8-Dihydroneopterin 3'-triphosphate | cytosol | 3.5.4.16 | gha:NCTC10459_00851 | -
2-Amino-4-Hydroxy-6-(Erythro-1,2,3-Trihydroxypropyl) Dihydropteridine Triphosphate Phosphohydrolase (Alkaline Optimum) | 7,8-Dihydroneopterin 3'-triphosphate + 3 H2O → Dihydroneopterin + 3 Phosphate + 2 H+ | cytosol | 3.1.3.1 | awo:Awo_c07020 | -

Genes: mtuh:I917_06110, bhud:A6A11_05555, mzh:Mzhil_1675, awo:Awo_c07020, ega:AL523_08405, gha:NCTC10459_00851

Subsystem: Folate biosynthesis